1950683.0 (lanl/friendlyNets): genome-scale metabolic model of Bacteroidales bacterium UBA6360
File 1950683.0.xml in the GitHub repository lanl/friendlyNets.

The model has 1039 reactions, 1024 metabolites and 595 genes. Metabolites by compartment: cytosol 927, extracellular space 97.
The model file names no subsystems; reactions are grouped by the subsystem or pathway that their identifiers have in BiGG, VMH, KEGG or MetaCyc, so a group may be only a fragment of its pathway.

Subsystems (reactions, genes):
- Reactions with no subsystem: 208, 146
- Transport: 106, 59
- Exchange and demand reactions: 100, 0
- Purine metabolism: 54, 32
- Pyrimidine metabolism: 45, 20
- Lipopolysaccharide biosynthesis: 20, 13
- Glycine, serine and threonine metabolism: 19, 29
- Valine, leucine and isoleucine degradation: 18, 11
- Arginine and proline metabolism: 18, 11
- Fatty acid biosynthesis: 17, 10
- Phenylalanine, tyrosine and tryptophan biosynthesis: 17, 13
- Terpenoid backbone biosynthesis: 16, 7
- Fatty acid elongation: 15, 2
- Alanine, aspartate and glutamate metabolism: 15, 34
- Porphyrin and chlorophyll metabolism: 15, 2
- Glycolysis / Gluconeogenesis: 14, 26
- Folate biosynthesis: 13, 11
- Pentose and glucuronate interconversions: 13, 12
- Histidine metabolism: 12, 12
- Ubiquinone and other terpenoid-quinone biosynthesis: 12, 7
- Cysteine and methionine metabolism: 11, 12
- Lysine biosynthesis: 11, 11
- Valine, leucine and isoleucine biosynthesis: 11, 18
- Nicotinate and nicotinamide metabolism: 11, 9
- Starch and sucrose metabolism: 10, 17
- Fatty Acid Degradation: 10, 3
- Pentose phosphate pathway: 10, 15
- Riboflavin metabolism: 9, 5
- One carbon pool by folate: 9, 9
- Vitamin B6 metabolism: 9, 6
- Amino sugar and nucleotide sugar metabolism: 9, 6
- Pantothenate and CoA biosynthesis: 8, 6
- Citrate cycle (TCA cycle): 8, 9
- Fructose and mannose metabolism: 8, 8
- Propanoate metabolism: 7, 15
- Galactose metabolism: 7, 8
- Pyruvate metabolism: 7, 9
- Glyoxylate and dicarboxylate metabolism: 6, 6
- Peptidoglycan biosynthesis: 6, 7
- Streptomycin biosynthesis: 5, 10
- Thiamine metabolism: 5, 5
- superpathway of chorismate metabolism: 4, 2
- Methane metabolism: 4, 5
- Butanoate metabolism: 4, 7
- Lysine degradation: 4, 4
- cyanophycin metabolism: 4, 2
- Carotenoid biosynthesis: 3, 1
- Phenylalanine metabolism: 3, 8
- Glycerophospholipid metabolism: 3, 2
- Sulfur metabolism: 3, 2
- Carbon fixation in photosynthetic organisms: 3, 5
- Glutathione metabolism: 3, 5
- Glycerolipid metabolism: 3, 6
- biotin biosynthesis I: 3, 3
- ubiquinol-8 biosynthesis (eukaryotic): 3, 0
- glycine biosynthesis II: 3, 0
- mevalonate pathway III (archaea): 3, 0
- glycerol-3-phosphate to cytochrome bo oxidase electron transfer: 2, 1
- Taurine and hypotaurine metabolism: 2, 3
- 2-deoxy-D-glucose 6-phosphate degradation: 2, 2
- Lipid A-core biosynthesis (E. coli K-12): 2, 1
- D-Alanine metabolism: 2, 4
- aerobic respiration I (cytochrome c): 2, 4
- Synthesis and degradation of ketone bodies: 2, 2
- long-chain fatty acid activation: 2, 3
- Biotin metabolism: 2, 0
- L-histidine degradation II: 2, 0
- L-methionine biosynthesis I: 2, 0
- Biosynthesis of siderophore group nonribosomal peptides: 1, 2
- superpathway of (Kdo)2-lipid A biosynthesis: 1, 3
- D-arabinose degradation II: 1, 1
- Cyanoamino acid metabolism: 1, 1
- L-lysine biosynthesis I: 1, 1
- glycerol degradation I: 1, 1
- L-idonate degradation: 1, 1
- superoxide radicals degradation: 1, 1
- choline-O-sulfate degradation: 1, 3
- ATP biosynthesis: 1, 13
- Tyrosine metabolism: 1, 1
- superpathway of methylglyoxal degradation: 1, 1
- fructoselysine and psicoselysine degradation: 1, 1
- Selenocompound metabolism: 1, 1
- pyruvate to cytochrome bo oxidase electron transfer: 1, 1
- Caprolactam degradation: 1, 1
- trehalose biosynthesis I: 1, 1
- D-Glutamine and D-glutamate metabolism: 1, 1
- beta-Alanine metabolism: 1, 1
- Aminobenzoate degradation: 1, 2
- superpathway of histidine, purine, and pyrimidine biosynthesis: 1, 1
- muropeptide degradation: 1, 1
- sedoheptulose bisphosphate bypass: 1, 3
- enterobacterial common antigen biosynthesis: 1, 1
- methanogenesis from trimethylamine: 1, 1
- thiamine diphosphate biosynthesis I (E. coli): 1, 2
- thiazole biosynthesis II (aerobic bacteria): 1, 1
- pyruvate fermentation to acetate and lactate I: 1, 1
- methylerythritol phosphate pathway I: 1, 1
- UDP-N-acetyl-beta-L-fucosamine biosynthesis: 1, 1
- lipoate biosynthesis and incorporation III (Bacillus): 1, 1
- glycogen degradation I: 1, 3
- Nitrogen metabolism: 1, 0
- Tryptophan metabolism: 1, 0
- L-lysine degradation VII: 1, 0
- rubber biosynthesis: 1, 0
- pyridoxal 5'-phosphate biosynthesis II: 1, 0
- L-histidine degradation V: 1, 0
- mixed acid fermentation: 1, 0
- L-cysteine degradation II: 1, 0

Biomass reaction biomass: 0.00280616 Heme + 0.00280616 Siroheme + 0.00280616 Spermidine + 0.0311453 phosphatidylethanolamine dioctadecanoyl + 0.0311453 Phosphatidylglycerol dioctadecanoyl + 0.00280616 Mn2+ + 0.00280616 Co2+ + 0.00280616 Cu2+ + 0.0250106 core oligosaccharide lipid A + 0.00280616 Ca2+ + 0.0311453 Stearoylcardiolipin (B. subtilis) + 0.00280616 Calomide + 0.00280616 Tetrahydrofolate + 0.00280616 Ubiquinone-8 + 0.00280616 Fe2+ + 0.0250106 Peptidoglycan polymer (n subunits) + 0.00280616 Menaquinone 8 + 0.00280616 Riboflavin + 0.00280616 NAD + 40.1102 ATP + 0.219088 L-Glutamate + 0.0908319 UTP + 0.00280616 FMN + 0.00280616 CoA + 0.00280616 Sulfate + 0.427934 L-Alanine + DNA replication + 0.00280616 Zn2+ + 0.211073 L-Threonine + 0.00280616 10-Formyltetrahydrofolate + 0.00280616 Pyridoxal phosphate + 0.00280616 BIOT + 0.00280616 ACP + 0.246697 L-Arginine + 0.00280616 S-Adenosyl-L-methionine + 0.0157642 TTP + Protein biosynthesis + 0.135407 GTP + 0.375389 L-Leucine + 0.00280616 GSH + 0.200831 L-Aspartate + 0.184355 L-Proline + 0.0841036 CTP + 0.00280616 2-Demethylmenaquinone 8 + 0.241799 L-Isoleucine + 0.219088 L-Glutamine + 0.00280616 NADP + 0.00280616 5-Methyltetrahydrofolate + 0.50987 Glycine + 0.154519 L-Phenylalanine + RNA transcription + 0.00280616 Putrescine + 0.0162769 dCTP + 0.200831 L-Asparagine + 0.127801 L-Methionine + 0.00280616 UDP-N-acetylglucosamine + 0.0157642 dATP + 0.00280616 Cl- + 0.352233 L-Valine + 0.0250106 Bactoprenyl diphosphate + 0.120677 L-Tyrosine + 0.0472019 L-Tryptophan + 0.0162769 dGTP + 0.00280616 fe3 + 0.0761465 L-Cysteine + 0.00280616 TPP + 0.0792636 L-Histidine + 35.5403 H2O + 0.00280616 FAD + 0.179456 L-Serine + 0.00280616 K+ + 0.285438 L-Lysine + 0.00280616 Mg => Biomass + 0.00280616 Dimethylbenzimidazole + 0.00280616 apo-ACP + 40 ADP + 40 H+ + 0.4846 PPi + 39.9972 Phosphate + 0.0250106 Peptidoglycan polymer (n-1 subunits) + 0.00280616 Cobinamide